One subsystem of Blautia obeum ATCC 29174 (cgj-tang/MAMBO_MCMC_run), a genome-scale metabolic model of Blautia obeum ATCC 29174: 70 reactions and 104 genes.
The model file names no subsystems; reactions are grouped by the subsystem or pathway that their identifiers have in BiGG, VMH, KEGG or MetaCyc, so a group may be only a fragment of its pathway.

- N-acetyl-D-glucosamine [extracellular] + Phosphoenolpyruvate [cytosol] -> N-acetyl-D-glucosamine 6-phosphate(2-) [cytosol] + pyruvate [cytosol]. N-Acetyl-D-glucosamine transport via PEP:Pyr PTS (EC 2.7.1.69), encoded by Unknown and Unknown and (g.1354.peg.2105 or g.1354.peg.3014) and (g.1354.peg.2616 or g.1354.peg.2985 or g.1354.peg.3014).
- Adenosylcobalamin [extracellular] + ATP [cytosol] + H2O [cytosol] -> Adenosylcobalamin [cytosol] + ADP [cytosol] + H+ [cytosol] + phosphate [cytosol]. Adenosylcobalamin transport via ABC system, encoded by (g.1354.peg.1509 or g.1354.peg.1862 or g.1354.peg.2089) and (g.1354.peg.1674 or g.1354.peg.1645) and (g.1354.peg.1496 or g.1354.peg.1977).
- AMP [extracellular] + H+ [extracellular] <-> AMP [cytosol] + H+ [cytosol]. AMP transport in/out via proton symport, no gene assigned.
- Arbutin [extracellular] + Phosphoenolpyruvate [cytosol] -> Arbutin 6-phosphate [cytosol] + pyruvate [cytosol]. arbutin transport via PEP:Pyr PTS, encoded by Unknown and Unknown and (g.1354.peg.3014 or g.1354.peg.2985 or g.1354.peg.2616) and (g.1354.peg.2105 or g.1354.peg.3014) and Unknown.
- L-arabinose [extracellular] + ATP [cytosol] + H2O [cytosol] -> ADP [cytosol] + L-arabinose [cytosol] + H+ [cytosol] + phosphate [cytosol]. L-arabinose transport via ABC system (EC 3.6.3.17), encoded by ((g.1354.peg.1162 or g.1354.peg.2236 or g.1354.peg.660) and (g.1354.peg.2977 or g.1354.peg.1309 or g.1354.peg.1764) and (g.1354.peg.2688 or g.1354.peg.3148 or g.1354.peg.511 or g.1354.peg.1532 or g.1354.peg.1877)) or g.1354.peg.2899 or g.1354.peg.2987 or g.1354.peg.2285 or g.1354.peg.2015.
- L-asparagine [extracellular] + H+ [extracellular] <-> L-asparagine [cytosol] + H+ [cytosol]. L-asparagine reversible transport via proton symport, no gene assigned.
- L-aspartate(1-) [extracellular] + H+ [extracellular] <-> L-aspartate(1-) [cytosol] + H+ [cytosol]. L-aspartate reversible transport via proton symport, no gene assigned.
- ATP [cytosol] + Cob(II)alamin [extracellular] + H2O [cytosol] -> ADP [cytosol] + Cob(II)alamin [cytosol] + H+ [cytosol] + phosphate [cytosol]. Cob(II)alamin transport via ABC system, encoded by (g.1354.peg.1977 or g.1354.peg.1496) and (g.1354.peg.1645 or g.1354.peg.1674) and (g.1354.peg.2089 or g.1354.peg.1862 or g.1354.peg.1509).
- ATP [cytosol] + Cadmium [cytosol] + H2O [cytosol] -> ADP [cytosol] + Cadmium [extracellular] + H+ [cytosol] + phosphate [cytosol]. cadmium transport out via ABC system (EC 3.6.3.3, 3.6.3.46), encoded by g.1354.peg.2441 or g.1354.peg.2633.
- ATP [cytosol] + cellobiose [extracellular] + H2O [cytosol] -> ADP [cytosol] + cellobiose [cytosol] + H+ [cytosol] + phosphate [cytosol]. Cellobiose transport via ATP transporter, no gene assigned.
- Co2+ [cytosol] <-> Co2+ [extracellular]. cobalt transport in/out via permease (no H+), encoded by g.1354.peg.1354.
- chromate [cytosol] + H+ [extracellular] <-> chromate [extracellular] + H+ [cytosol]. chromate transport out via proton antiport, encoded by g.1354.peg.177.
- cytosine [extracellular] + H+ [extracellular] -> cytosine [cytosol] + H+ [cytosol]. cytosine transport in via proton symport, encoded by g.1354.peg.520.
- ATP [cytosol] + Fe2+ [extracellular] + H2O [cytosol] -> ADP [cytosol] + Fe2+ [cytosol] + H+ [cytosol] + phosphate [cytosol]. iron (II) transport via ABC system, encoded by g.1354.peg.3140 or g.1354.peg.1883.
- ATP [cytosol] + Fe3+ [extracellular] + H2O [cytosol] -> ADP [cytosol] + Fe3+ [cytosol] + H+ [cytosol] + phosphate [cytosol]. iron (III) transport via ABC system (EC 3.6.3.30), encoded by Unknown.
- D-Fructose [extracellular] + Phosphoenolpyruvate [cytosol] -> D-Fructose 1-phosphate [cytosol] + pyruvate [cytosol]. D-fructose transport via PEP:Pyr PTS, encoded by Unknown and (g.1354.peg.3014 or g.1354.peg.2985 or g.1354.peg.2616) and Unknown and (g.1354.peg.3014 or g.1354.peg.2105) and Unknown.
- Fumarate [extracellular] + H+ [extracellular] <-> Fumarate [cytosol] + H+ [cytosol]. fumarate reversible transport via symport, encoded by g.1354.peg.837.
- galactitol [extracellular] + Phosphoenolpyruvate [cytosol] -> Galactitol 1-phosphate [cytosol] + pyruvate [cytosol]. Galactitol transport via PEP:Pyr PTS, encoded by Unknown and Unknown and Unknown and (g.1354.peg.3014 or g.1354.peg.2105) and (g.1354.peg.2616 or g.1354.peg.3014 or g.1354.peg.2985).
- ATP [cytosol] + D-Galactose [extracellular] + H2O [cytosol] -> ADP [cytosol] + D-Galactose [cytosol] + H+ [cytosol] + phosphate [cytosol]. D-galactose transport via ABC system (EC 3.6.3.17), no gene assigned.
- D-Glucosamine [extracellular] + Phosphoenolpyruvate [cytosol] -> D-Glucosamine 6-phosphate [cytosol] + pyruvate [cytosol]. D-glucosamine transport via PEP:Pyr PTS, encoded by (g.1354.peg.2105 or g.1354.peg.3014) and (g.1354.peg.2616 or g.1354.peg.2985 or g.1354.peg.3014).
- ATP [cytosol] + D-glucose [extracellular] + H2O [cytosol] -> ADP [cytosol] + D-glucose [cytosol] + H+ [cytosol] + phosphate [cytosol]. D-glucose transport via ABC system (EC 3.6.3.17), encoded by ((g.1354.peg.2688 or g.1354.peg.3148 or g.1354.peg.511 or g.1354.peg.1877 or g.1354.peg.1532) and (g.1354.peg.660 or g.1354.peg.1162 or g.1354.peg.2236) and (g.1354.peg.1764 or g.1354.peg.2977 or g.1354.peg.1309)) or g.1354.peg.2987 or g.1354.peg.2899.
- D-glucose [extracellular] + Phosphoenolpyruvate [cytosol] -> D-Glucose 6-phosphate [cytosol] + pyruvate [cytosol]. D-glucose transport via PEP:Pyr PTS, encoded by ((g.1354.peg.2994 or g.1354.peg.3014) and g.1354.peg.2994 and g.1354.peg.2994) or ((g.1354.peg.3014 or g.1354.peg.2994) and g.1354.peg.2994 and (g.1354.peg.3014 or g.1354.peg.2105) and g.1354.peg.2994 and (g.1354.peg.2616 or g.1354.peg.2985 or g.1354.peg.3014)).
- ATP [cytosol] + L-glutamine [extracellular] + H2O [cytosol] -> ADP [cytosol] + L-glutamine [cytosol] + H+ [cytosol] + phosphate [cytosol]. L-glutamine transport via ABC system (EC 3.6.3.21), encoded by Unknown and g.1354.peg.2458 and g.1354.peg.2269.
- L-glutamate(1-) [extracellular] + H+ [extracellular] <-> L-glutamate(1-) [cytosol] + H+ [cytosol]. L-glutamate transport via proton symport, reversible, encoded by g.1354.peg.2609 or g.1354.peg.2517.
- ATP [cytosol] + Gly-Cys [extracellular] + H2O [cytosol] -> ADP [cytosol] + Gly-Cys [cytosol] + H+ [cytosol] + phosphate [cytosol]. Gly-Cys ABC transporter, encoded by g.1354.peg.1101 or g.1354.peg.372 or g.1354.peg.863 or g.1354.peg.630 or g.1354.peg.183 or g.1354.peg.1268 or g.1354.peg.512 or g.1354.peg.1132 or g.1354.peg.1547 or g.1354.peg.1371.
- ATP [cytosol] + Glycyl-L-tyrosine [extracellular] + H2O [cytosol] -> ADP [cytosol] + Glycyl-L-tyrosine [cytosol] + H+ [cytosol] + phosphate [cytosol]. Glycyl-L-tyrosine transport via ABC system, encoded by g.1354.peg.1101 or g.1354.peg.372 or g.1354.peg.863 or g.1354.peg.1268 or g.1354.peg.630 or g.1354.peg.183 or g.1354.peg.1371 or g.1354.peg.512 or g.1354.peg.1132 or g.1354.peg.1547.
- ATP [cytosol] + H2O [cytosol] + Protoheme [extracellular] -> ADP [cytosol] + H+ [cytosol] + Protoheme [cytosol] + phosphate [cytosol]. Heme transport via ABC system (EC 3.6.3.41), encoded by Unknown.
- H+ [extracellular] + L-histidine [extracellular] <-> H+ [cytosol] + L-histidine [cytosol]. L-histidine reversible transport via proton symport, no gene assigned.
- ATP [cytosol] + H2O [cytosol] + L-isoleucine [extracellular] -> ADP [cytosol] + H+ [cytosol] + L-isoleucine [cytosol] + phosphate [cytosol]. L-isoleucine transport via ABC system, encoded by g.1354.peg.2350 or g.1354.peg.2421 or g.1354.peg.2618 or g.1354.peg.2042 or g.1354.peg.2663.
- ATP [cytosol] + H2O [cytosol] + Lactose [extracellular] -> ADP [cytosol] + H+ [cytosol] + Lactose [cytosol] + phosphate [cytosol]. lactose transport via ABC system (import), no gene assigned.
- ATP [cytosol] + H2O [cytosol] + L-leucine [extracellular] -> ADP [cytosol] + H+ [cytosol] + L-leucine [cytosol] + phosphate [cytosol]. L-leucine transport via ABC system, encoded by g.1354.peg.2350 or g.1354.peg.2421 or g.1354.peg.2618 or g.1354.peg.2042 or g.1354.peg.2663.
- ATP [cytosol] + H2O [cytosol] + Maltohexaose [extracellular] -> ADP [cytosol] + H+ [cytosol] + Maltohexaose [cytosol] + phosphate [cytosol]. maltohexaose transport via ABC system, encoded by g.1354.peg.1861 or g.1354.peg.1729.
- ATP [cytosol] + H2O [cytosol] + maltotriose [extracellular] -> ADP [cytosol] + H+ [cytosol] + maltotriose [cytosol] + phosphate [cytosol]. Maltotriose transport via ABC system (EC 3.6.3), encoded by Unknown and Unknown and g.1354.peg.1729 and g.1354.peg.1861.
- ATP [cytosol] + H2O [cytosol] + Maltose [extracellular] -> ADP [cytosol] + H+ [cytosol] + Maltose [cytosol] + phosphate [cytosol]. maltose transport via ABC system (EC 3.6.3.19), encoded by ((g.1354.peg.1532 or g.1354.peg.1877 or g.1354.peg.511 or g.1354.peg.3148 or g.1354.peg.2688) and (g.1354.peg.1162 or g.1354.peg.2236 or g.1354.peg.660) and (g.1354.peg.1764 or g.1354.peg.1309 or g.1354.peg.2977)) or g.1354.peg.2899 or g.1354.peg.2987 or (g.1354.peg.1729 and g.1354.peg.1861 and Unknown).
- Maltose [extracellular] + Phosphoenolpyruvate [cytosol] -> Maltose 6-phosphate [cytosol] + pyruvate [cytosol]. maltose transport via PEP:Pyr PTS, encoded by (g.1354.peg.2616 or g.1354.peg.2985 or g.1354.peg.3014) and (g.1354.peg.2105 or g.1354.peg.3014) and Unknown and Unknown.
- D-Mannose [extracellular] + Phosphoenolpyruvate [cytosol] -> D-Mannose 6-phosphate [cytosol] + pyruvate [cytosol]. D-mannose transport via PEP:Pyr PTS, encoded by Unknown and (g.1354.peg.3014 or g.1354.peg.2105) and Unknown and (g.1354.peg.2616 or g.1354.peg.2985 or g.1354.peg.3014) and Unknown.
- ATP [cytosol] + H2O [cytosol] + D-Methionine [extracellular] -> ADP [cytosol] + H+ [cytosol] + D-Methionine [cytosol] + phosphate [cytosol]. D-methionine transport via ABC system, encoded by g.1354.peg.401 and g.1354.peg.35 and Unknown.
- ATP [cytosol] + H2O [cytosol] + L-Methionine Sulfoxide [extracellular] -> ADP [cytosol] + H+ [cytosol] + L-Methionine Sulfoxide [cytosol] + phosphate [cytosol]. L-methionine S-oxide transport via ABC system, encoded by g.1354.peg.401 and g.1354.peg.35 and Unknown.
- ATP [cytosol] + H2O [cytosol] + L-methionine-R-sulfoxide [extracellular] -> ADP [cytosol] + H+ [cytosol] + L-methionine-R-sulfoxide [cytosol] + phosphate [cytosol]. L-methionine R-oxide transport via ABC system, encoded by Unknown and g.1354.peg.401 and g.1354.peg.35.
- ATP [cytosol] + H2O [cytosol] + L-methionine [extracellular] -> ADP [cytosol] + H+ [cytosol] + L-methionine [cytosol] + phosphate [cytosol]. L-methionine transport via ABC system, encoded by Unknown and g.1354.peg.401 and g.1354.peg.35.
- D-Mannitol [extracellular] + Phosphoenolpyruvate [cytosol] -> D-Mannitol 1-phosphate [cytosol] + pyruvate [cytosol]. mannitol transport via PEP:Pyr PTS, encoded by Unknown and (g.1354.peg.2105 or g.1354.peg.3014) and Unknown and (g.1354.peg.2985 or g.1354.peg.3014 or g.1354.peg.2616) and Unknown.
- H+ [extracellular] + Mn2+ [extracellular] -> H+ [cytosol] + Mn2+ [cytosol]. manganese transport in via proton symport, encoded by Unknown.
- H+ [extracellular] + Nitrite [extracellular] <-> H+ [cytosol] + Nitrite [cytosol]. nitrite transport in via proton symport, reversible, encoded by g.1354.peg.2016.
- H+ [extracellular] + octadecanoate (n-C18:0) [extracellular] -> H+ [cytosol] + octadecanoate (n-C18:0) [cytosol]. Octadecanoate transport via proton symport, encoded by Unknown.
- H+ [extracellular] + L-phenylalanine [extracellular] <-> H+ [cytosol] + L-phenylalanine [cytosol]. L-phenylalanine reversible transport via proton symport, no gene assigned.
- ATP [cytosol] + H2O [cytosol] + phosphate [extracellular] -> ADP [cytosol] + H+ [cytosol] + 2 phosphate [cytosol]. phosphate transport via ABC system (EC 3.6.3.27), encoded by g.1354.peg.2605 and g.1354.peg.2571 and g.1354.peg.2731 and g.1354.peg.2310.
- 3 Sodium [extracellular] + phosphate [extracellular] <-> 3 Sodium [cytosol] + phosphate [cytosol]. phosphate transport in/out via three Na+ symporter, encoded by g.1354.peg.37 or g.1354.peg.1887.
- propionate [cytosol] -> propionate [extracellular]. propionate transporter, irreversible, no gene assigned.
- ATP [cytosol] + H2O [cytosol] + Putrescine [extracellular] -> ADP [cytosol] + H+ [cytosol] + phosphate [cytosol] + Putrescine [cytosol]. Putrescine-ABC transport (EC 3.6.3.31), encoded by (g.1354.peg.2523 or g.1354.peg.2582) and Unknown and Unknown and Unknown and g.1354.peg.2424 and (g.1354.peg.2714 or g.1354.peg.2387) and (g.1354.peg.2342 or g.1354.peg.2260).
- ATP [cytosol] + H2O [cytosol] + D-ribose [extracellular] -> ADP [cytosol] + H+ [cytosol] + phosphate [cytosol] + D-ribose [cytosol]. D-ribose transport via ABC system (EC 3.6.3.17), encoded by (g.1354.peg.1348 or g.1354.peg.2692 or g.1354.peg.1370 or g.1354.peg.2417 or g.1354.peg.367 or g.1354.peg.2768 or g.1354.peg.2087) and (g.1354.peg.1413 or g.1354.peg.2753) and (g.1354.peg.2544 or g.1354.peg.1626 or g.1354.peg.2249 or g.1354.peg.920 or g.1354.peg.2248 or g.1354.peg.2323 or g.1354.peg.249 or g.1354.peg.2041 or g.1354.peg.2621) and Unknown.
- Phosphoenolpyruvate [cytosol] + Salicin [extracellular] -> pyruvate [cytosol] + Salicin 6-phosphate [cytosol]. salicin transport via PEP:Pyr PTS, encoded by Unknown and (g.1354.peg.3014 or g.1354.peg.2105) and (g.1354.peg.2985 or g.1354.peg.3014 or g.1354.peg.2616) and Unknown and Unknown.
- H+ [extracellular] + L-serine [extracellular] <-> H+ [cytosol] + L-serine [cytosol]. L-serine reversible transport via proton symport, no gene assigned.
- H+ [extracellular] + sulfate [extracellular] <-> H+ [cytosol] + sulfate [cytosol]. sulfate transport in via proton symport, no gene assigned.
- ATP [cytosol] + H2O [cytosol] + Spermidine [extracellular] -> ADP [cytosol] + H+ [cytosol] + phosphate [cytosol] + Spermidine [cytosol]. spermidine transport via ABC system (EC 3.6.3.31), encoded by Unknown and (g.1354.peg.2342 or g.1354.peg.2260) and (g.1354.peg.2714 or g.1354.peg.2387) and g.1354.peg.2424 and (g.1354.peg.2523 or g.1354.peg.2582) and Unknown and Unknown.
- Phosphoenolpyruvate [cytosol] + Sucrose [extracellular] -> pyruvate [cytosol] + Sucrose 6-phosphate [cytosol]. sucrose transport via PEP:Pyr PTS (EC 2.7.1.69), encoded by (g.1354.peg.3014 or g.1354.peg.2985 or g.1354.peg.2616) and Unknown and Unknown and (g.1354.peg.2105 or g.1354.peg.3014).
- ATP [cytosol] + H2O [cytosol] + sulfate [extracellular] -> ADP [cytosol] + H+ [cytosol] + phosphate [cytosol] + sulfate [cytosol]. sulfate transport via ABC system (EC 3.6.3.25), encoded by g.1354.peg.2566 and (g.1354.peg.1652 or g.1354.peg.2258) and g.1354.peg.2874 and g.1354.peg.1409.
- H+ [extracellular] + L-threonine [extracellular] <-> H+ [cytosol] + L-threonine [cytosol]. L-threonine reversible transport via proton symport, no gene assigned.
- Phosphoenolpyruvate [cytosol] + Trehalose [extracellular] -> pyruvate [cytosol] + alpha,alpha-Trehalose 6-phosphate [cytosol]. trehalose transport via PEP:Pyr PTS (EC 2.7.1.69), encoded by Unknown and (g.1354.peg.2616 or g.1354.peg.3014 or g.1354.peg.2985) and Unknown and (g.1354.peg.3014 or g.1354.peg.2105).
- ATP [cytosol] + H2O [cytosol] + thiosulfate(2-) [extracellular] -> ADP [cytosol] + H+ [cytosol] + phosphate [cytosol] + thiosulfate(2-) [cytosol]. thiosulfate transport via ABC system (EC 3.6.3.25), encoded by g.1354.peg.2874 or g.1354.peg.1409.
- H+ [extracellular] + L-tyrosine [extracellular] <-> H+ [cytosol] + L-tyrosine [cytosol]. L-tyrosine reversible transport via proton symport, no gene assigned.
- H+ [extracellular] + uracil [extracellular] -> H+ [cytosol] + uracil [cytosol]. uracil transport in via proton symport, encoded by g.1354.peg.520 or g.1354.peg.51.
- ATP [cytosol] + H2O [cytosol] + L-valine [extracellular] -> ADP [cytosol] + H+ [cytosol] + phosphate [cytosol] + L-valine [cytosol]. L-valine transport via ABC system, encoded by g.1354.peg.2350 or g.1354.peg.2421 or g.1354.peg.2618 or g.1354.peg.2042 or g.1354.peg.2663.
- H+ [extracellular] + L-valine [extracellular] <-> H+ [cytosol] + L-valine [cytosol]. L-valine reversible transport via proton symport, no gene assigned.
- H+ [extracellular] + Xanthine [extracellular] -> H+ [cytosol] + Xanthine [cytosol]. xanthine transport in via proton symport, encoded by g.1354.peg.627 or g.1354.peg.235.
- ATP [cytosol] + H2O [cytosol] + aldehydo-D-xylose [extracellular] -> ADP [cytosol] + H+ [cytosol] + phosphate [cytosol] + aldehydo-D-xylose [cytosol]. D-xylose transport via ABC system, encoded by Unknown and g.1354.peg.2944 and Unknown.
- ATP [cytosol] + H2O [cytosol] + Zinc [extracellular] -> ADP [cytosol] + H+ [cytosol] + phosphate [cytosol] + Zinc [cytosol]. zinc transport via ABC system (EC 3.6.3.5), encoded by g.1354.peg.2111 and g.1354.peg.2254 and g.1354.peg.2640.
- ATP [cytosol] + Cu2+ [extracellular] + H2O [cytosol] -> ADP [cytosol] + Cu2+ [cytosol] + H+ [cytosol] + phosphate [cytosol]. Copper transport via ABC system (EC 3.6.3.4), encoded by g.1354.peg.2441 or g.1354.peg.2633.
- ATP [cytosol] + Cu2+ [cytosol] + H2O [cytosol] -> ADP [cytosol] + Cu2+ [extracellular] + H+ [cytosol] + phosphate [cytosol]. Copper export via ATPase (EC 3.6.3, 3.6.3.4), encoded by g.1354.peg.2633 or g.1354.peg.2441.
- ATP [cytosol] + H2O [cytosol] + magnesium [extracellular] -> ADP [cytosol] + H+ [cytosol] + magnesium [cytosol] + phosphate [cytosol]. magnesium transport via ABC system (EC 3.6.3.2), encoded by Unknown.
- magnesium [cytosol] <-> magnesium [extracellular]. magnesium transport in/out via permease (no H+), encoded by g.1354.peg.99 or g.1354.peg.1354.

Subsystem: Transport